Valine, leucine, and isoleucine metabolism in Enterococcus faecium 841V03
Subsystem of AGORA2 Enterococcus faecium 841V03, a genome-scale metabolic model of Enterococcus faecium 841V03, version 2.01. It holds 7 reactions and 4 genes.

- H+ + Pyruvate + Thiamine diphosphate => CO2 + Hydroxy ethyl Thiamin diphosphate in the cytosol. pyruvatethiamin diphosphate acetaldehydetransferase (EC 2.2.1.6), encoded by SEU_RS08115 or (SEU_RS10890 and SEU_RS10885).
- 2-Oxoglutarate + L-isoleucine <=> 3-methyl-2-oxopentanoate + L-glutamate in the cytosol. Isoleucine Transaminase (EC 2.6.1.42), encoded by 1157425.3.1814_18.peg.
- 3-methyl-2-oxopentanoate + CoA + NAD+ => 2-methylbutanoyl-CoA(4-) + CO2 + NADH in the cytosol. 2-oxoisovalerate dehydrogenase (acylating; 3-methyl-2-oxopentanoate) (EC 1.2.1.25), no gene assigned.
- 2-Oxoglutarate + L-leucine <=> 4-methyl-2-oxopentanoate + L-glutamate in the cytosol. Leucine Transaminase (EC 2.6.1.42, 2.6.1.6, 2.6.1.67), encoded by 1157425.3.1814_18.peg.
- 4-methyl-2-oxopentanoate + CoA + NAD+ <=> CO2 + Isovaleryl-CoA + NADH in the cytosol. 2-oxoisovalerate dehydrogenase (acylating; 4-methyl-2-oxopentaoate) (EC 1.2.1.25), no gene assigned.
- 2-Oxoglutarate + L-valine <=> 3-methyl-2-oxobutanoate + L-glutamate in the cytosol. Valine Transaminase (EC 2.6.1.42, 2.6.1.6), encoded by 1157425.3.1814_18.peg.
- S-Acetyldihydrolipoamide + Thiamine diphosphate => Hydroxy ethyl Thiamin diphosphate + lipoamide in the cytosol. Lipoamide synthase (EC 1.2.4.1), encoded by SEU_RS10885 and SEU_RS10890.

Genes: SEU_RS08115, SEU_RS10890, SEU_RS10885, 1157425.3.1814_18.peg